Aminobenzoate degradation in Lactiplantibacillus plantarum
Subsystem of Lactobacillus plantarum strain BLS41 (Tjmoutinho/Lactobacillus), a genome-scale metabolic model of Lactiplantibacillus plantarum. It holds 3 reactions and 2 genes.
The model file names no subsystems; reactions are grouped by the subsystem or pathway that their identifiers have in BiGG, VMH, KEGG or MetaCyc, so a group may be only a fragment of its pathway.

reaction | equation | compartment | EC | gene rule | PMID
Acylamide aminohydrolase | H2O + Benzamide -> NH3 + Benzoate | cytosol | 3.5.1.4 | 1590_._468_._peg_._2346 | -
rxn03721 | H2O + DNTP <-> H+ + PNP + DETP | cytosol | 3.1.8.1 | 1590_._468_._peg_._2518 | -
rxn03837 | H2O + Paraoxon <-> H+ + PNP + Diethylphosphoric acid | cytosol | 3.1.8.1 | 1590_._468_._peg_._2518 | -